GCF_009876375.1 (pascalaldo/bigg_models_data), a genome-scale metabolic model of an organism or community that the file does not name: subsystems with one or two reactions
The model file names no subsystems; reactions are grouped by the subsystem or pathway that their identifiers have in BiGG, VMH, KEGG or MetaCyc, so a group may be only a fragment of its pathway.

Alternate Carbon
- H+ + L-Lactaldehyde + Nicotinamide adenine dinucleotide phosphate - reduced <-> 1,3-Propanediol + Nicotinamide adenine dinucleotide phosphate in the cytosol. 1,3-propanediol dehydrogenase, encoded by CLOINNGCF_009876375_08740.

Fatty Acid Metabolism
- 2 trans 4 cis decadienoyl CoA + H+ + Nicotinamide adenine dinucleotide phosphate - reduced -> Trans-Dec-2-enoyl-CoA + Nicotinamide adenine dinucleotide phosphate in the cytosol. 2 4 dienoyl CoA reductase, encoded by CLOINNGCF_009876375_04685.
- ATP + 7 Coenzyme A + 6 Flavin adenine dinucleotide oxidized + 6 H2O + 6 Nicotinamide adenine dinucleotide + Tetradecanoate (n-C14:0) -> 7 Acetyl-CoA + AMP + 6 Flavin adenine dinucleotide reduced + 6 H+ + 6 Nicotinamide adenine dinucleotide - reduced + Diphosphate in the cytosol. Fatty acid oxidation (tetradecanoate), no gene assigned.

Pantothenate and CoA biosynthesis
- 2-Dehydropantoate <-> 3-Methyl-2-oxobutanoate + Formaldehyde in the cytosol. 2-dehydropantoate formaldehyde-lyase (3-methyl-2-oxobutanoate-forming) (EC 2.1.2.11, 4.1.2.12), no gene assigned.

Ubiquinone and other terpenoid-quinone biosynthesis
- 2-Oxoglutarate + H+ + Isochorismate <-> 2-Succinyl-6-hydroxy-2,4-cyclohexadiene-1-carboxylate + CO2 + Pyruvate in the cytosol. 2 succinyl 6 hydroxy 2 4 cyclohexadiene 1 carboxylate synthase (EC 2.2.1.9, 2.5.1.64, 4.1.1.71, 4.1.3.-, 4.2.99.20), no gene assigned.

Aromatic Acid Breakdown
- 4-Hydroxyphenylacetaldehyde + H2O + Nicotinamide adenine dinucleotide <-> 4-Hydroxyphenylacetate + 2 H+ + Nicotinamide adenine dinucleotide - reduced in the cytosol. Aldehyde dehydrogenase  4 hydroxyphenylacetaldehyde  NAD (EC 1.2.1.53), encoded by CLOINNGCF_009876375_19505.

Energy Production and Conversion
- H2O + Salicin 6-phosphate <-> 2-(Hydroxymethyl)phenol + Beta D glucose 6 phosphate in the cytosol. Salicin 6-phosphate glucohydrolase, encoded by CLOINNGCF_009876375_12980.
- Glyceraldehyde 3-phosphate + Nicotinamide adenine dinucleotide + Phosphate -> 3-Phospho-D-glyceroyl phosphate + Nicotinamide adenine dinucleotide - reduced + H+ in the cytosol. Glyceraldehyde-3-phosphate dehydrogenase, encoded by CLOINNGCF_009876375_20585.

Alternate Carbon, Butanediol Metabolism
- R Acetoin + Coenzyme A + Nicotinamide adenine dinucleotide -> Acetaldehyde + Acetyl-CoA + H+ + Nicotinamide adenine dinucleotide - reduced in the cytosol. Acetoin dehydrogenase, encoded by CLOINNGCF_009876375_01440 or CLOINNGCF_009876375_02505.

aminophosphonate metabolism
- 2-Aminoethylphosphonate + Pyruvate -> Phosphonoacetaldehyde + L-Alanine + H+ in the cytosol. 2 aminoethylphosphonate pyruvate transaminase (EC 2.6.1.37), encoded by CLOINNGCF_009876375_17625.
- Phosphonoacetaldehyde + H2O -> Acetaldehyde + Phosphate in the cytosol. Phosphonoacetaldehyde hydrolase (EC 3.11.1.1), encoded by CLOINNGCF_009876375_17625.

Coenzymes and prosthetic groups
- 5-amino-1-(5-phospho-D-ribosyl)imidazole + H2O -> 4-Amino-5-hydroxymethyl-2-methylpyrimidine + Glycolaldehyde + 0.5 O2 + Phosphate in the cytosol. 4 amino 5 hydroxymethyl 2 methylpyrimidine synthetase, encoded by CLOINNGCF_009876375_06140.

Purine metabolism (De novo)
- 5-amino-1-(5-phospho-D-ribosyl)imidazole + ATP + CO2 + H2O -> 5-amino-1-(5-phospho-D-ribosyl)imidazole-4-carboxylate + ADP + 2 H+ + Phosphate in the cytosol. Phosphoribosylaminoimidazole carboxylase  ATP dependent, encoded by CLOINNGCF_009876375_14675.
- ATP + Glycine + 5-Phospho-beta-D-ribosylamine <-> ADP + N1-(5-Phospho-D-ribosyl)glycinamide + H+ + Phosphate in the cytosol. Phosphoribosylamine---glycine ligase (EC 6.3.4.13), encoded by CLOINNGCF_009876375_10115.

IMP Biosynthesis
- 5-amino-1-(5-phospho-D-ribosyl)imidazole + CO2 <-> 5-amino-1-(5-phospho-D-ribosyl)imidazole-4-carboxylate + H+ in the cytosol. Phosphoribosylaminoimidazole carboxylase (EC 4.1.1.21), encoded by CLOINNGCF_009876375_14675.

Stickland Reaction
- 2-Oxoglutarate + D-Alanine <-> D-Glutamate + Pyruvate in the cytosol. D-alanine transaminase (EC 2.6.1.21), encoded by CLOINNGCF_009876375_14550 or CLOINNGCF_009876375_18395.
- (S)-3-Methyl-2-oxopentanoate + Coenzyme A + 4 H+ + Nicotinamide adenine dinucleotide -> CO2 + 2-methylbutanoyl-CoA + Nicotinamide adenine dinucleotide - reduced in the cytosol. OIVD2E, no gene assigned.

Vitamin B12 and protoheme metabolism
- S-Adenosyl-L-methionine + 7 H+ + Uroporphyrinogen III -> S-Adenosyl-L-homocysteine + Precorrin-1 in the cytosol. SAMU3, encoded by CLOINNGCF_009876375_08950.
- S-Adenosyl-L-methionine + Precorrin-1 -> S-Adenosyl-L-homocysteine + Dihydrosirohydrochlorin + 8 H+ in the cytosol. ALMPC, encoded by CLOINNGCF_009876375_08950.

beta-Alanine metabolism
- L-Carnosine + H2O -> Beta-Alanine + L-Histidine in the cytosol. Nalpha-(beta-alanyl)-L-histidine hydrolase IR, encoded by CLOINNGCF_009876375_12205.
- Beta-Alanine + Pyruvate <-> L-Alanine + Malonate semialdehyde in the cytosol. B alanine pyruvate aminotransferase (EC 2.6.1.18), no gene assigned.

Cofactor and Prosthetic Group Biosynthesis, Pantothenate and CoA Biosynthesis
- ATP + H+ + Pantetheine 4'-phosphate -> Dephospho-CoA + Diphosphate in the cytosol. ATP:pantetheine-4'-phosphate adenylyltransferase (EC 2.7.7.3), encoded by CLOINNGCF_009876375_15175.

ARG transport
- L-Arginine [extracellular space] + Ornithine [cytosol] <-> L-Arginine [cytosol] + Ornithine [extracellular space]. Arginine/ornithine antiporter, no gene assigned.

Aromatic Compound degradation
- Coenzyme A + 4 H+ + O-Succinylbenzoyl-CoA <-> Benzoyl-CoA + Succinyl-CoA in the cytosol. Benzoylsuccinyl-CoA thiolase, no gene assigned.
- Benzoate + 4 H+ + Succinyl-CoA <-> Benzoyl-CoA + Succinate in the cytosol. Succinyl:benzoate CoA transferase, no gene assigned.

ROS Detoxification
- 2 Hydrogen peroxide -> 2 H2O + O2 in the cytosol. Catalase (EC 1.11.1.21, 1.11.1.6), encoded by CLOINNGCF_009876375_19860.
- 2 H+ + 2 Superoxide anion -> Hydrogen peroxide + O2 in the cytosol. Superoxide dismutase (EC 1.15.1.1), encoded by CLOINNGCF_009876375_18585.

Alternate Carbon and Nitrogen source, Amines and Polyamines Metabolism
- Choline sulfate + H2O -> Choline + H+ + Sulfate in the cytosol. CHOLINE-SULFATASE-RXN (EC 3.1.6.6), encoded by CLOINNGCF_009876375_21445.

Redox Metabolism
- Carboxymycobactin T (R=8 carbon, final carbon is carboxyl group) [cytosol] + Iron (Fe3+) [extracellular space] -> Iron(III) chelated carboxymycobactin T (R=8 carbon, final carbon is carboxyl group) [cytosol]. CMCBTFL, encoded by CLOINNGCF_009876375_14220.
- Iron(III) chelated carboxymycobactin T (R=8 carbon, final carbon is carboxyl group) -> Carboxymycobactin T (R=8 carbon, final carbon is carboxyl group) + Iron (Fe3+) + H+ in the cytosol. CMCBTFU, encoded by CLOINNGCF_009876375_14220.

Folate biosynthesis
- Dihydroneopterin -> 2 Amino 4 hydroxy 6 hydroxymethyl 7 8 dihydropteridine + Glycolaldehyde in the cytosol. Dihydroneopterin aldolase, no gene assigned.
- 2 Amino 4 hydroxy 6 hydroxymethyl 7 8 dihydropteridine + 4-Aminobenzoate -> Dihydropteroate + H2O in the cytosol. Dihydropteroate synthase, no gene assigned.

Energy Metabolism
- Flavin adenine dinucleotide reduced + Menaquinone 8 -> Flavin adenine dinucleotide oxidized + Menaquinol 8 in the cytosol. Menaquinone:FAD oxidoreductase, encoded by CLOINNGCF_009876375_21785.

Transport, solvent extrusion
- Formaldehyde [cytosol] + H+ [periplasm] -> Formaldehyde [periplasm] + H+ [cytosol]. Formaldehyde extrusion  pp, encoded by CLOINNGCF_009876375_21990.

Phosphate and sulfur
- Ethanesulfonate + Flavin mononucleotide reduced C17H21N4O9P + O2 -> Acetaldehyde + FMN C17H19N4O9P + H2O + H+ + Sulfite in the cytosol. FMN dependent monooxygenase  ethanesulfonate, no gene assigned.

Iron uptake and metabolism
- Iron (Fe3+) + Pyoverdine P putida specific <-> Ferrypyoverdine P putida KT2440 specific in the extracellular space. Ferripyoverdine complex formation  P putida KT2440 specific, spontaneous (no gene).

Membrane bioenergetics
- FMN C17H19N4O9P + H+ + Nicotinamide adenine dinucleotide phosphate - reduced -> Flavin mononucleotide reduced C17H21N4O9P + Nicotinamide adenine dinucleotide phosphate in the cytosol. FMN reductase  NADPH dependent, encoded by CLOINNGCF_009876375_12640.

Cholesterol metabolism
- Farnesyl diphosphate + Isopentenyl diphosphate -> Geranylgeranyl diphosphate + Diphosphate in the cytosol. Farnesyltranstransferase (EC 2.5.1.29), encoded by CLOINNGCF_009876375_09890.

Alternate Carbon source
- D Galactosamine C6H13NO5 [periplasm] + Phosphoenolpyruvate [cytosol] -> D Galactosamine 6 phosphate C6H14NO8P [cytosol] + Pyruvate [cytosol]. D Galactosamine transport via PEPPyr  periplasm, encoded by CLOINNGCF_009876375_06775 and CLOINNGCF_009876375_06780 and CLOINNGCF_009876375_20650.
- D Galactosamine 6 phosphate C6H14NO8P + H2O -> Ammonium + D-Tagatose 6-phosphate in the cytosol. N Acetyl D Galactosamine 6 phosphate isomerase (EC 5.3.1.-), encoded by CLOINNGCF_009876375_06785.

Putative Transporters
- 4-Aminobutanoate [cytosol] + L-Glutamate [extracellular space] <-> 4-Aminobutanoate [extracellular space] + L-Glutamate [cytosol]. 4-aminobutyrate/glutamate antiport, encoded by CLOINNGCF_009876375_08005.

Glyoxylate Metabolism
- ATP + (R)-Glycerate -> 3-Phospho-D-glycerate + ADP + H+ in the cytosol. Glycerate kinase (EC 2.7.1.31), encoded by CLOINNGCF_009876375_02675 or CLOINNGCF_009876375_18625.
- Glyoxylate + H+ + Nicotinamide adenine dinucleotide - reduced -> Glycolate + Nicotinamide adenine dinucleotide in the cytosol. Glycolate dehydrogenase (NAD) (EC 1.1.1.26, 1.1.1.29, 1.1.1.79), encoded by CLOINNGCF_009876375_06895.

Glutathione metabolism
- Reduced glutathione + H2O -> Cys Gly + L-Glutamate in the cytosol. Glutathione hydralase (periplasmic) (EC 3.4.19.13), encoded by CLOINNGCF_009876375_17135.

Hydrogen production
- H+ + Nicotinamide adenine dinucleotide phosphate - reduced <-> Hydrogen + Nicotinamide adenine dinucleotide phosphate in the cytosol. Bidirectional [NiFe] Hydrogenase (EC 1.12.1.3, 1.12.1.5), no gene assigned.

Nitrite metabolism
- 2 H+ + Hydroxylamine + Nicotinamide adenine dinucleotide - reduced <-> H2O + Nicotinamide adenine dinucleotide + Ammonium in the cytosol. Hydroxylamine reductase (EC 1.7.1.10, 1.7.99.1), encoded by CLOINNGCF_009876375_04300.
- Reduced ferredoxin + 2 H+ + Nitrate -> Oxidized ferredoxin + H2O + Nitrite in the cytosol. NAR_syn_2, no gene assigned.

Glyoxylate and dicarboxylate metabolism
- (R)-3-Hydroxybutyryl-CoA <-> Crotonoyl-CoA + H2O in the cytosol. (3R)-3-Hydroxybutanoyl-CoA hydro-lyase (EC 4.2.1.55), encoded by CLOINNGCF_009876375_21775.
- Glyoxylate + L-Serine <-> Glycine + Hydroxypyruvate in the cytosol. Serine-glyoxilate aminotransferase (EC 2.6.1.45), encoded by CLOINNGCF_009876375_19350.

Citrate cycle (TCA cycle)
- Isocitrate + Nicotinamide adenine dinucleotide <-> 2-Oxoglutarate + CO2 + Nicotinamide adenine dinucleotide - reduced in the cytosol. Isocitrate dehydrogenase (NAD) (EC 1.1.1.286, 1.1.1.41), encoded by CLOINNGCF_009876375_03325.

Polyprenyl Metabolism
- Geranylgeranyl diphosphate + 7 Isopentenyl diphosphate + H+ -> 7 Diphosphate + Undecaprenyl diphosphate in the cytosol. IPDPUDCT, no gene assigned.

Amino acid metabolism: Valine, Leucine and Isoleucine biosynthesis
- (S)-2-Aceto-2-hydroxybutanoate -> (R)-3-Hydroxy-3-methyl-2-oxopentanoate in the cytosol. Ketol-acid reductoisomerase, encoded by CLOINNGCF_009876375_15705.
- (R)-3-Hydroxy-3-methyl-2-oxopentanoate + H+ + Nicotinamide adenine dinucleotide phosphate - reduced -> (R)-2,3-Dihydroxy-3-methylpentanoate + Nicotinamide adenine dinucleotide phosphate in the cytosol. Ketol-acid reductoisomerase, (R)-2,3-Dihydroxy-3-methylpentanoate forming, encoded by CLOINNGCF_009876375_15705.

Terpenoid backbone biosynthesis
- 2-C-methyl-D-erythritol 2,4-cyclodiphosphate + Reduced ferredoxin + H+ <-> Oxidized ferredoxin + 1-hydroxy-2-methyl-2-(E)-butenyl 4-diphosphate + H2O in the cytosol. MECDPDH4E, encoded by CLOINNGCF_009876375_14885.

Methylglyoxal Metabolism
- Dihydroxyacetone phosphate -> Methylglyoxal + Phosphate in the cytosol. Methylglyoxal synthase (EC 4.2.3.3), spontaneous (no gene).

Inositol phosphate metabolism
- D-Glucose 6-phosphate -> 1D-myo-Inositol 1-phosphate in the cytosol. Myo Inositol 1 phosphate synthase (EC 5.5.1.4), no gene assigned.

Mannitol Metabolism
- D-Mannitol + Nicotinamide adenine dinucleotide -> D-Fructose + H+ + Nicotinamide adenine dinucleotide - reduced in the cytosol. Mannitol dehydrogenase (fructose) (EC 1.1.1.11, 1.1.1.67), encoded by CLOINNGCF_009876375_12995.
- D-Mannitol + Nicotinamide adenine dinucleotide <-> H+ + D-Mannose + Nicotinamide adenine dinucleotide - reduced in the cytosol. Mannitol dehydrogenase (EC 1.1.1.255), encoded by CLOINNGCF_009876375_12995.

Sulfur metabolism
- Methanethiol + 3 H2O + 3 Nicotinamide adenine dinucleotide phosphate <-> 4 H+ + Methanesulfonate + 3 Nicotinamide adenine dinucleotide phosphate - reduced in the cytosol. Metanesulfonate reductase  NADPH2 (EC 1.8.2.2), no gene assigned.

Cofactor biosynthesis: Folate biosynthesis
- 2 H+ + 5,10-Methylenetetrahydrofolate + Nicotinamide adenine dinucleotide phosphate - reduced -> 5-Methyltetrahydrofolate + Nicotinamide adenine dinucleotide phosphate in the cytosol. 5, 10 methylenetetrahydrofolate reductase NADPH (EC 1.5.1.20), encoded by CLOINNGCF_009876375_01855.

Other
- H+ + Ammonia <-> Ammonium in the cytosol. Ammomnium proton dissociation, spontaneous (no gene).

Biomass and maintenance functions
- ATP + H2O -> ADP + H+ + Phosphate in the cytosol. Nucleoside-triphosphatase (ATP) (EC 3.6.1.15, 3.6.1.3, 3.6.1.5, 3.6.1.8, 3.6.3.1, 3.6.3.10, 3.6.3.11, 3.6.3.12, 3.6.3.14, 3.6.3.15, 3.6.3.16, 3.6.3.17, 3.6.3.18, 3.6.3.19, 3.6.3.2, 3.6.3.20, 3.6.3.21, 3.6.3.22, 3.6.3.23, 3.6.3.24, 3.6.3.25, 3.6.3.26, 3.6.3.27, 3.6.3.28, 3.6.3.29, 3.6.3.3, 3.6.3.30, 3.6.3.31, 3.6.3.32, 3.6.3.33, 3.6.3.34, 3.6.3.35, 3.6.3.36, 3.6.3.37, 3.6.3.38, 3.6.3.39, 3.6.3.4, 3.6.3.40, 3.6.3.41, 3.6.3.42, 3.6.3.43, 3.6.3.44, 3.6.3.46, 3.6.3.47, 3.6.3.48, 3.6.3.49, 3.6.3.5, 3.6.3.50, 3.6.3.51, 3.6.3.52, 3.6.3.53, 3.6.3.54, 3.6.3.6, 3.6.3.7, 3.6.3.8, 3.6.3.9, 3.6.4.1, 3.6.4.10, 3.6.4.11, 3.6.4.12, 3.6.4.13, 3.6.4.2, 3.6.4.3, 3.6.4.4, 3.6.4.5, 3.6.4.6, 3.6.4.7, 3.6.4.8, 3.6.4.9), encoded by CLOINNGCF_009876375_00465.
- ATP + H2O -> ADP + H+ + Phosphate in the cytosol. ATP maintenance requirement (EC 3.6.1.15, 3.6.1.3, 3.6.1.5), no gene assigned.

Nitrogen metabolism
- 5 H+ + 3 Nicotinamide adenine dinucleotide phosphate - reduced + Nitrite -> 2 H2O + 3 Nicotinamide adenine dinucleotide phosphate + Ammonium in the cytosol. Nitrite Reductase (NADPH) (EC 1.7.1.4), encoded by CLOINNGCF_009876375_10030.

TCA cycle
- ATP + Bicarbonate + Pyruvate -> ADP + H+ + Oxaloacetate + Phosphate in the cytosol. Pyruvate carboxylase (EC 6.4.1.1), encoded by CLOINNGCF_009876375_21715.

Vitamins and Cofactor Biosynthesis
- D-4'-Phosphopantothenate + CTP + L-Cysteine -> N-((R)-4-Phosphopantothenoyl)-L-cysteine + CDP + H+ + Phosphate in the cytosol. Phosphopantothenate-cysteine ligase (EC 6.3.2.5), encoded by CLOINNGCF_009876375_08325.

CoA Biosynthesis
- D-4'-Phosphopantothenate + ATP + L-Cysteine -> N-((R)-4-Phosphopantothenoyl)-L-cysteine + AMP + H+ + Diphosphate in the cytosol. 4'-Phosphopantothenate:L-cysteine ligase (EC 6.3.2.5), encoded by CLOINNGCF_009876375_08325.

Translation
- Alpha-D-Ribose 5-phosphate + Uracil -> H2O + Pseudouridine 5 phosphate in the cytosol. Pseudouridylate synthase, encoded by CLOINNGCF_009876375_03030.

Raffinose Metabolism
- H2O + Raffinose -> D-Fructose + Melibiose in the cytosol. Raffinose hydrolyzing enzyme (EC 3.2.1.26), encoded by CLOINNGCF_009876375_14555.

Thiamine metabolism
- H2O + Thiamin -> 4-Amino-5-hydroxymethyl-2-methylpyrimidine + 4-Methyl-5-(2-hydroxyethyl)-thiazole + H+ in the cytosol. Thiaminase (EC 3.5.99.2), encoded by CLOINNGCF_009876375_02160.

Tryptophan metabolism
- 2-Oxoglutarate + L-Tryptophan <-> L-Glutamate + Indolepyruvate in the cytosol. Tryptophan transaminase (EC 2.6.1.27), encoded by CLOINNGCF_009876375_04105.

Aminosugar metabolism
- UDP-N-acetyl-D-glucosamine <-> UDP-N-acetyl-D-galactosamine in the cytosol. UDP-N-acetylglucosamine 4-epimerase (EC 5.1.3.2, 5.1.3.7), no gene assigned.

Amino sugar and nucleotide sugar metabolism
- H+ + Nicotinamide adenine dinucleotide - reduced + UDP-N-acetyl-3-O-(1-carboxyvinyl)-D-glucosamine -> Nicotinamide adenine dinucleotide + UDP-N-acetylmuramate in the cytosol. UAGHD, encoded by CLOINNGCF_009876375_21925.

Channel-type facilitator
- Zinc [extracellular space] -> Zinc [cytosol]. Cation Diffusion Facilitator (Cdf) Tcdb:2.A.4.2.3, encoded by CLOINNGCF_009876375_02655 or CLOINNGCF_009876375_06560 or CLOINNGCF_009876375_15630.